Cardiolipin Biosynthesis CL(16:0/20:1(11Z)/20:1(11Z)/20:1(11Z)) (SMP0081211, PW082227)

Organism: Arabidopsis thaliana
Category: Metabolite Pathway / Metabolic

Summary
Cardiolipin (CL) is an important component of the inner mitochondrial membrane, and it is essential for the optimal function of numerous enzymes that are involved in mitochondrial energy metabolism (Wikipedia). Cardiolipin biosynthesis occurs mainly in the mitochondria. All membrane-localized enzymes are coloured dark green in the image. First, dihydroxyacetone phosphate (or glycerone phosphate) from glycolysis is used by the chloroplastic enzyme glycerol-3-phosphate dehydrogenase [NAD(+)] to synthesize sn-glycerol 3-phosphate. Second, the mitochondrial enzyme glycerol-3-phosphate acyltransferase esterifies an acyl-group to the sn-1 position of sn-glycerol 3-phosphate to form 1-acyl-sn-glycerol 3-phosphate (lysophosphatidic acid or LPA). Third, the enzyme 1-acyl-sn-glycerol-3-phosphate acyltransferase converts LPA into phosphatidic acid (PA or 1,2-diacyl-sn-glycerol 3-phosphate) by esterifying an acyl-group to the sn-2 position of the glycerol backbone. PA is then transferred to the inner mitochondrial membrane to continue cardiolipin synthesis. Fourth, magnesium-dependent phosphatidate cytidylyltransferase catalyzes the conversion of PA into CDP-diacylglycerol. Fifth, CDP-diacylglycerol--glycerol-3-phosphate 3-phosphatidyltransferase synthesizes phosphatidylglycerophosphate (PGP). Sixth, phosphatidylglycerophosphatase and protein-tyrosine phosphatase dephosphorylates PGP to form phosphatidylglycerol (PG). Last, cardiolipin synthase catalyzes the synthesis of cardiolipin by transferring a phosphatidyl group from a second CDP-diacylglycerol to PG. It requires a divalent metal cation cofactor.

Reactions and transport
1. NADH + Dihydroxyacetone phosphate + Hydrogen Ion => NAD + Glycerol 3-phosphate; catalyst: Glycerol-3-phosphate dehydrogenase [NAD(+)], chloroplastic (DHAPRD)
2. Palmityl-CoA + Glycerol 3-phosphate => Coenzyme A + LPA(16:0/0:0); catalyst: glycerol-3-phosphate acyltransferase 1 (GPAT1)
3. Gondoyl-CoA + LPA(16:0/0:0) => Coenzyme A + PA(16:0/20:1(11Z)); catalyst: 1-acyl-sn-glycerol-3-phosphate acyltransferase 3 (LPAT3)
4. Transport: PA(16:0/20:1(11Z)) [Mitochondrial Outer Membrane] => PA(16:0/20:1(11Z)) [Mitochondrial Inner Membrane]
5. Cytidine triphosphate + PA(16:0/20:1(11Z)) => CDP-DG(16:0/20:1(11Z)) + Pyrophosphate; catalyst: Phosphatidate cytidylyltransferase 1 (CDS1); EC 2.7.7.41
6. CDP-DG(16:0/20:1(11Z)) + Glycerol 3-phosphate => Cytidine monophosphate + PGP(16:0/20:1(11Z)); catalyst: CDP-diacylglycerol--glycerol-3-phosphate 3-phosphatidyltransferase 1, chloroplastic (PGP1); EC 2.7.8.5
7. PGP(16:0/20:1(11Z)) + Water => PG(16:0/20:1(11Z)) + Phosphate; catalyst: Putative dual specificity protein phosphatase DSP8 (AT2G35680)
8. PG(16:0/20:1(11Z)) + CDP-DG(20:1(11Z)/20:1(11Z)) => Cytidine monophosphate + CL(16:0/20:1(11Z)/20:1(11Z)/20:1(11Z)); catalyst: Cardiolipin synthase (CMP-forming), mitochondrial (CLS)

Linked pathways
Glycolysis via Dihydroxyacetone phosphate

Proteins
Cardiolipin synthase (CMP-forming), mitochondrial (CLS, Q93YW7); Phosphatidate cytidylyltransferase 1 (CDS1, O04928); 1-acyl-sn-glycerol-3-phosphate acyltransferase 3 (LPAT3, Q9SYC8); Putative dual specificity protein phosphatase DSP8 (AT2G35680, Q9ZQP1); glycerol-3-phosphate acyltransferase 1 (GPAT1, Q9SHJ5); CDP-diacylglycerol--glycerol-3-phosphate 3-phosphatidyltransferase 1, chloroplastic (PGP1, O80952); Glycerol-3-phosphate dehydrogenase [NAD(+)] 1, chloroplastic (DHAPRD, Q9SCX9)

Metabolites
CDP-DG(16:0/20:1(11Z)); CDP-DG(20:1(11Z)/20:1(11Z)); CL(16:0/20:1(11Z)/20:1(11Z)/20:1(11Z)); Coenzyme A; Cytidine monophosphate; Cytidine triphosphate; Dihydroxyacetone phosphate; Glycerol 3-phosphate; Gondoyl-CoA; Hydrogen Ion; LPA(16:0/0:0); NAD; NADH; PA(16:0/20:1(11Z)); PG(16:0/20:1(11Z)); PGP(16:0/20:1(11Z)); Palmityl-CoA; Phosphate; Pyrophosphate; Water

References
PMID 22409430, PMID 22303259, PMID 9628582, PMID 27862469, PMID 14593172, PMID 12897259, PMID 11130712, PMID 14993207, PMID 9085581, PMID 12068104, PMID 10617197